# Cardiolipin Biosynthesis CL(16:0/22:5(4Z,7Z,10Z,13Z,16Z)/20:2(11Z,14Z)/20:5(5Z,8Z,11Z,14Z,17Z)) (SMP0207915)

Organism: Homo sapiens
Category: Metabolic

## Summary
Cardiolipin (CL) is an important component of the inner mitochondrial membrane where it constitutes about 20% of the total lipid composition. It is essential for the optimal function of numerous enzymes that are involved in mitochondrial energy metabolism (Wikipedia). Cardiolipin biosynthesis occurs mainly in the mitochondria, but there also exists an alternative synthesis route for CDP-diacylglycerol that takes place in the endoplasmic reticulum. This second route may supplement this pathway. All membrane-localized enzymes are coloured dark green in the image. First, dihydroxyacetone phosphate (or glycerone phosphate) from glycolysis is used by the cytosolic enzyme glycerol-3-phosphate dehydrogenase [NAD(+)] to synthesize sn-glycerol 3-phosphate. Second, the mitochondrial outer membrane enzyme glycerol-3-phosphate acyltransferase esterifies an acyl-group to the sn-1 position of sn-glycerol 3-phosphate to form 1-acyl-sn-glycerol 3-phosphate (lysophosphatidic acid or LPA). Third, the enzyme 1-acyl-sn-glycerol-3-phosphate acyltransferase converts LPA into phosphatidic acid (PA or 1,2-diacyl-sn-glycerol 3-phosphate) by esterifying an acyl-group to the sn-2 position of the glycerol backbone. PA is then transferred to the inner mitochondrial membrane to continue cardiolipin synthesis. Fourth, magnesium-dependent phosphatidate cytidylyltransferase catalyzes the conversion of PA into CDP-diacylglycerol. Fifth, CDP-diacylglycerol--glycerol-3-phosphate 3-phosphatidyltransferase synthesizes phosphatidylglycerophosphate (PGP). Sixth, phosphatidylglycerophosphatase and protein-tyrosine phosphatase dephosphorylates PGP to form phosphatidylglycerol (PG). Last, cardiolipin synthase catalyzes the synthesis of cardiolipin by transferring a phosphatidyl group from a second CDP-diacylglycerol to PG. It requires a divalent metal cation cofactor.

## Reactions among these elements
1. Dihydroxyacetone phosphate + NADH => Glycerol 3-phosphate + NAD; enzyme: Glycerol-3-phosphate dehydrogenase [NAD(+)], cytoplasmic (GPD1)
2. LysoPA(16:0/0:0) + Osbondoyl-CoA => PA(16:0/22:5(4Z,7Z,10Z,13Z,16Z)) + Coenzyme A; enzyme: 1-Acyl-sn-glycerol-3-phosphate acyltransferase epsilon (AGPAT5)
3. Cytidine triphosphate + PA(16:0/22:5(4Z,7Z,10Z,13Z,16Z)) => Pyrophosphate + CDP-DG(16:0/22:5(4Z,7Z,10Z,13Z,16Z)); enzyme: Phosphatidate cytidylyltransferase 2 (CDS2)
4. CDP-DG(16:0/22:5(4Z,7Z,10Z,13Z,16Z)) + Glycerol 3-phosphate => PGP(16:0/22:5(4Z,7Z,10Z,13Z,16Z)) + Cytidine monophosphate; enzyme: CDP-diacylglycerol--glycerol-3-phosphate 3-phosphatidyltransferase, mitochondrial (PGS1)

## Proteins
Glycerol-3-phosphate dehydrogenase [NAD(+)], cytoplasmic (GPD1, P21695); 1-Acyl-sn-glycerol-3-phosphate acyltransferase epsilon (AGPAT5, Q9NUQ2); Phosphatidate cytidylyltransferase 2 (CDS2, O95674); CDP-diacylglycerol--glycerol-3-phosphate 3-phosphatidyltransferase, mitochondrial (PGS1, Q32NB8); Phosphatidylglycerophosphatase and protein-tyrosine phosphatase 1 (PTPMT1, Q8WUK0); Cardiolipin synthase (CRLS1, Q9UJA2); Glycerol-3-phosphate acyltransferase

## Genes in the diagram
GPAM

## Metabolites
CDP-DG(16:0/22:5(4Z,7Z,10Z,13Z,16Z)); Coenzyme A; Cytidine monophosphate; Cytidine triphosphate; Dihydroxyacetone phosphate; Glycerol 3-phosphate; Hydrogen Ion; LysoPA(16:0/0:0); NAD; NADH; Osbondoyl-CoA; PA(16:0/22:5(4Z,7Z,10Z,13Z,16Z)); PG(16:0/16:0); PGP(16:0/22:5(4Z,7Z,10Z,13Z,16Z)); Phosphate; Pyrophosphate; Water

## References
PMID 16678169, PMID 21173190, PMID 22409430, PMID 18238778, PMID 16460752, PMID 24549054, PMID 7772607, PMID 14702039, PMID 17974005